Citrate cycle (TCA cycle) in Ligilactobacillus acidipiscis
Subsystem of Lactobacillus acidipiscis strain JCM 10692 (Tjmoutinho/Lactobacillus), a genome-scale metabolic model of Ligilactobacillus acidipiscis. It holds 3 reactions and 2 genes.
The model file names no subsystems; reactions are grouped by the subsystem or pathway that their identifiers have in BiGG, VMH, KEGG or MetaCyc, so a group may be only a fragment of its pathway.

reaction | equation | compartment | EC | gene rule | PMID
(S)-malate hydro-lyase (fumarate-forming) | L-Malate ⇌ H2O + Fumarate | cytosol | 4.2.1.2 | 89059_._4_._peg_._632 | -
3-Carboxy-1-hydroxypropyl-ThPP:lipoamde | Lipoamide + 3-Carboxy-1-hydroxypropyl-ThPP ⇌ TPP + S-Succinyldihydrolipoamide | cytosol | 1.2.4.2 | 89059_._4_._peg_._39 | -
2-Oxoglutarate:Thiamin diphosphate 2-oxidoreductase(decarboxylating | 2-Oxoglutarate + TPP + H+ → CO2 + 3-Carboxy-1-hydroxypropyl-ThPP | cytosol | 1.2.4.2 | 89059_._4_._peg_._39 | -

Genes: 89059_._4_._peg_._39, 89059_._4_._peg_._632